AGORA2 Helicobacter pylori XZ274: Glycolysis/gluconeogenesis
Organism: Helicobacter pylori XZ274
17 reactions and 18 genes.
Reactions are grouped by the subsystem they have in other AGORA2 strains.

reaction | equation | compartment | EC | gene rule | PMID
ENO: Enolase | D-Glycerate 2-phosphate <=> H2O + Phosphoenolpyruvate | cytoplasm | 4.2.1.11 | 1127122.3.222_3.peg or 1127122.3.223_3.peg | -
FBA: Fructose-Bisphosphate Aldolase | D-Fructose 1,6-bisphosphate <=> Dihydroxyacetone phosphate + Glyceraldehyde 3-phosphate | cytoplasm | 4.1.2.13 | 1127122.3.248_5.peg | -
TPI: Triose-Phosphate Isomerase | Dihydroxyacetone phosphate <=> Glyceraldehyde 3-phosphate | cytoplasm | 5.3.1.1 | 1127122.3.266_45.peg | -
GAPD: Glyceraldehyde-3-Phosphate Dehydrogenase | Glyceraldehyde 3-phosphate + NAD+ + phosphate <=> 3-Phospho-D-glyceroyl phosphate + H+ + NADH | cytoplasm | 1.2.1.12, 1.2.1.59 | 1127122.3.1078_11.peg or 1127122.3.71_11.peg | -
DPGM: Diphosphoglyceromutase | 3-Phospho-D-glyceroyl phosphate <=> 2,3-bisphosphonato-D-glycerate(5-) + H+ | cytoplasm | 5.4.2.4 | MWE_RS06515 | -
PGK: Phosphoglycerate Kinase | 3-Phospho-D-glycerate + ATP <=> 3-Phospho-D-glyceroyl phosphate + ADP | cytoplasm | 2.7.2.3 | 1127122.3.72_30.peg | -
FBP: Fructose-Bisphosphatase | D-Fructose 1,6-bisphosphate + H2O => D-Fructose 6-phosphate + phosphate | cytoplasm | 3.1.3.11 | 1127122.3.1723_8.peg | -
PGI: Glucose-6-Phosphate Isomerase | D-Glucose 6-phosphate <=> D-Fructose 6-phosphate | cytoplasm | 5.3.1.9 | 1127122.3.1344_27.peg or 1127122.3.1345_27.peg | -
HEX1: Hexokinase (D-Glucose:ATP) | ATP + D-glucose => ADP + D-Glucose 6-phosphate + H+ | cytoplasm | 2.7.1.1, 2.7.1.2 | WP_001126937.1 or MWE_RS05615 | -
PGMT: Phosphoglucomutase | D-Glucose 1-phosphate <=> D-Glucose 6-phosphate | cytoplasm | 5.4.2.2, 5.4.2.5, 5.4.2.8 | MWE_RS06515 | -
HEXb: ATPD-glucose 6-phosphotransferase | ATP + beta D-glucose => ADP + beta-D-glucose 6-phosphate + H+ | cytoplasm | 2.7.1.1 | WP_001126937.1 or MWE_RS05615 | -
PFK_2: Phosphofructokinase | ATP + D-Tagatose 6-phosphate => ADP + H+ + D-Tagatose 1,6-biphosphate | cytoplasm | 2.7.1.11 | WP_000542968.1 | -
PGM: Phosphoglycerate Mutase | D-Glycerate 2-phosphate <=> 3-Phospho-D-glycerate | cytoplasm | 5.4.2.1, 5.4.2.11, 5.4.2.12 | 1127122.3.1140_34.peg | -
PPS: phosphoenolpyruvate synthase | ATP + H2O + Pyruvate => AMP + 2 H+ + Phosphoenolpyruvate + phosphate | cytoplasm | 2.7.9.2 | MWE_RS00615 or WP_001269074.1 or MWE_RS00620 | -
PDHa: pyruvate dehydrogenase (lipoamide) | H+ + lipoamide + Pyruvate => S-Acetyldihydrolipoamide + CO2 | cytoplasm | 1.2.4.1 | - | -
PDHbr: pyruvate dehydrogenase (dihydrolipoamide) reversible | S-Acetyldihydrolipoamide + CoA <=> Acetyl-CoA + dihydrolipoamide | cytoplasm | 2.3.1.12 | - | -
PDHc: pyruvate dehydrogenase (dihydrolipoamide dehydrogenase) | dihydrolipoamide + NAD+ => H+ + lipoamide + NADH | cytoplasm | 1.8.1.4 | - | -